mutant_thrA (IdunBurgos/SteadierCom-Case-Studies): Citric Acid Cycle
Organism: an organism or community that the file does not name
14 reactions and 22 genes.
The model file names no subsystems; reactions are grouped by the subsystem or pathway that their identifiers have in BiGG, VMH, KEGG or MetaCyc, so a group may be only a fragment of its pathway.

reaction | equation | compartment | EC | gene rule | PMID
FRD3: Fumarate reductase | 2-Demethylmenaquinol 8 + Fumarate -> 2-Demethylmenaquinone 8 + Succinate | cytosol | 1.3.99.1 | frdC and frdD and frdB and frdA | -
SUCOAS: Succinyl-CoA synthetase (ADP-forming) | ATP + CoA + Succinate <-> ADP + Phosphate + Succinyl-CoA | cytosol | 6.2.1.5 | sucD and sucC | -
FUM: Fumarase | Fumarate + H2O <-> L-Malate | cytosol | 4.2.1.2 | fumA or fumB or fumC | -
MDH: Malate dehydrogenase | L-Malate + NAD+ <-> H+ + NADH + Oxaloacetate | cytosol | 1.1.1.37, 1.1.1.299 | mdh | -
CS: Citrate synthase | Acetyl-CoA + H2O + Oxaloacetate -> Citrate + CoA + H+ | cytosol | 2.3.3.16, 2.3.3.1, 2.3.3.3 | gltA | -
CITL: Citrate lyase | Citrate -> Acetate + Oxaloacetate | cytosol | 4.1.3.6 | citX and citD and citE and citF | -
ACONTa: Aconitase (half-reaction A, Citrate hydro-lyase) | Citrate <-> Cis-Aconitate + H2O | cytosol | 4.2.1.3 | acnB or acnA | -
ACONTb: Aconitase (half-reaction B, Isocitrate hydro-lyase) | Cis-Aconitate + H2O <-> Isocitrate | cytosol | 4.2.1.3 | acnB or acnA | -
ICDHyr: Isocitrate dehydrogenase (NADP) | Isocitrate + NADP+ <-> 2-Oxoglutarate + CO2 + NADPH | cytosol | 1.1.1.42 | icd | -
AKGDH: 2-Oxogluterate dehydrogenase | 2-Oxoglutarate + CoA + NAD+ -> CO2 + NADH + Succinyl-CoA | cytosol | 1.2.1.52, 2.3.1.61, 1.8.1.4, 1.2.4.2 | sucB and lpd and sucA | -
MDH3: Malate dehydrogenase (menaquinone 8 as acceptor) | L-Malate + Menaquinone 8 -> Menaquinol 8 + Oxaloacetate | cytosol | - | mqo | -
FRD2: Fumarate reductase | Fumarate + Menaquinol 8 -> Menaquinone 8 + Succinate | cytosol | - | frdC and frdD and frdB and frdA | -
MDH2: Malate dehydrogenase (ubiquinone 8 as acceptor) | L-Malate + Ubiquinone-8 -> Oxaloacetate + Ubiquinol-8 | cytosol | - | mqo | -
MOX: Malate oxidase | L-Malate + O2 -> Hydrogen peroxide + Oxaloacetate | cytosol | 1.1.5.4 | - | -